Generated from BioCyc Pathway/Genome Database (djinnome/ecol316435-wgscyc): superpathway of fucose and rhamnose degradation
Organism: an organism or community that the file does not name
11 reactions.
The model file names no subsystems; reactions are grouped by the subsystem or pathway that their identifiers have in BiGG, VMH, KEGG or MetaCyc, so a group may be only a fragment of its pathway.

- (S)-propane-1,2-diol: C3H8O2 + NAD+: C21H26N7O14P2 ⇌ L-lactaldehyde: C3H6O2 + NADH: C21H27N7O14P2 + H+: H in the CCO-CYTOSOL. (R)[or (S)]-propane-1,2-diol:NAD+ oxidoreductase, no gene assigned.
- L-lactaldehyde: C3H6O2 + NAD+: C21H26N7O14P2 + H2O: H2O → (S)-lactate: C3H5O3 + NADH: C21H27N7O14P2 + 2 H+: H in the CCO-CYTOSOL. (S)-lactaldehyde:NAD+ oxidoreductase, no gene assigned.
- (S)-lactate: C3H5O3 + an oxidized electron acceptor: → pyruvate: C3H3O3 + a reduced electron acceptor: in the CCO-CYTOSOL. lactate oxidation, no gene assigned.
- alpha-L-fucose: C6H12O5 ⇌ beta-L-fucose: C6H12O5 in the CCO-CYTOSOL. RXN0-5298, no gene assigned.
- L-rhamnose: → L-rhamnulose: C6H12O5 in the CCO-CYTOSOL. L-Rhamnose ketol-isomerase, no gene assigned.
- L-rhamnulose: C6H12O5 + ATP: C10H12N5O13P3 → H+: H + L-rhamnulose-1-phosphate: C6H11O8P + ADP: C10H12N5O10P2 in the CCO-CYTOSOL. ATP:L-rhamnulose 1-phosphotransferase, no gene assigned.
- L-rhamnulose-1-phosphate: C6H11O8P → L-lactaldehyde: C3H6O2 + dihydroxyacetone phosphate: C3H5O6P in the CCO-CYTOSOL. L-Rhamnulose-1-phosphate lactaldehyde-lyase, no gene assigned.
- L-fucose: C6H12O5 → L-fuculose: C6H12O5 in the CCO-CYTOSOL. L-Fucose ketol-isomerase, no gene assigned.
- L-fuculose: C6H12O5 + ATP: C10H12N5O13P3 → H+: H + L-fuculose-1-phosphate: C6H11O8P + ADP: C10H12N5O10P2 in the CCO-CYTOSOL. ATP:L-fuculose 1-phosphotransferase, no gene assigned.
- L-fuculose-1-phosphate: C6H11O8P → L-lactaldehyde: C3H6O2 + dihydroxyacetone phosphate: C3H5O6P in the CCO-CYTOSOL. L-Fuculose-1-phosphate lactaldehyde-lyase, no gene assigned.
- alpha-L-rhamnose: C6H12O5 ⇌ beta-L-rhamnose: C6H12O5 in the CCO-CYTOSOL. RXN0-5306, no gene assigned.